Cardiolipin Biosynthesis CL(18:1(9Z)/20:3(11Z,14Z,17Z)/20:2(11Z,14Z)/20:4(5Z,8Z,11Z,14Z)) (SMP0292885)

Organism: Mus musculus
Category: Metabolite Pathway / Metabolic

Summary
Cardiolipin (CL) is an important component of the inner mitochondrial membrane where it constitutes about 20% of the total lipid composition. It is essential for the optimal function of numerous enzymes that are involved in mitochondrial energy metabolism (Wikipedia). Cardiolipin biosynthesis occurs mainly in the mitochondria, but there also exists an alternative synthesis route for CDP-diacylglycerol that takes place in the endoplasmic reticulum. This second route may supplement this pathway. All membrane-localized enzymes are coloured dark green in the image. First, dihydroxyacetone phosphate (or glycerone phosphate) from glycolysis is used by the cytosolic enzyme glycerol-3-phosphate dehydrogenase [NAD(+)] to synthesize sn-glycerol 3-phosphate. Second, the mitochondrial outer membrane enzyme glycerol-3-phosphate acyltransferase esterifies an acyl-group to the sn-1 position of sn-glycerol 3-phosphate to form 1-acyl-sn-glycerol 3-phosphate (lysophosphatidic acid or LPA). Third, the enzyme 1-acyl-sn-glycerol-3-phosphate acyltransferase converts LPA into phosphatidic acid (PA or 1,2-diacyl-sn-glycerol 3-phosphate) by esterifying an acyl-group to the sn-2 position of the glycerol backbone. PA is then transferred to the inner mitochondrial membrane to continue cardiolipin synthesis. Fourth, magnesium-dependent phosphatidate cytidylyltransferase catalyzes the conversion of PA into CDP-diacylglycerol. Fifth, CDP-diacylglycerol--glycerol-3-phosphate 3-phosphatidyltransferase synthesizes phosphatidylglycerophosphate (PGP). Sixth, phosphatidylglycerophosphatase and protein-tyrosine phosphatase dephosphorylates PGP to form phosphatidylglycerol (PG). Last, cardiolipin synthase catalyzes the synthesis of cardiolipin by transferring a phosphatidyl group from a second CDP-diacylglycerol to PG. It requires a divalent metal cation cofactor.

Reactions among these elements
1. Dihydroxyacetone phosphate + NADH => Glycerol 3-phosphate + NAD; enzyme: Glycerol-3-phosphate dehydrogenase [NAD(+)], cytoplasmic (Gpd1)
2. Oleoyl-CoA + Glycerol 3-phosphate => Coenzyme A + LysoPA(18:1(9Z)/0:0); enzyme: Glycerol-3-phosphate acyltransferase (Gpam), glycerol-3-phosphate acyltransferase

Proteins
Glycerol-3-phosphate dehydrogenase [NAD(+)], cytoplasmic (Gpd1, P13707); Glycerol-3-phosphate dehydrogenase [NAD(+)], cytoplasmic (Gpd1, Q5DTS5); 1-Acyl-sn-glycerol-3-phosphate acyltransferase epsilon (Agpat5, Q9D1E8); 1-acyl-sn-glycerol-3-phosphate acyltransferase epsilon (Agpat5, Q8CGN6); Phosphatidate cytidylyltransferase 2 (Cds2, Q99L43); Phosphatidate cytidylyltransferase 2 (Cds2, Q6NSU1); CDP-diacylglycerol--glycerol-3-phosphate 3-phosphatidyltransferase, mitochondrial (Pgs1, Q8BHF7); CDP-diacylglycerol--glycerol-3-phosphate 3-phosphatidyltransferase, mitochondrial (Pgs1, Q8R4R7); Phosphatidylglycerophosphatase and protein-tyrosine phosphatase 1 (Ptpmt1, Q66GT5); Phosphatidylglycerophosphatase and protein-tyrosine phosphatase 1 (Ptpmt1, Q9D622); Glycerol-3-phosphate acyltransferase; Cardiolipin synthase

Genes in the diagram
Gpam, Crls1

Metabolites
Coenzyme A; Cytidine monophosphate; Cytidine triphosphate; Dihydroxyacetone phosphate; Eicosatrienoyl-CoA; Glycerol 3-phosphate; Hydrogen Ion; LysoPA(18:1(9Z)/0:0); NAD; NADH; Oleoyl-CoA; PG(16:0/16:0); Phosphate; Pyrophosphate; Water

References
PMID 3027100, PMID 3755721, PMID 3015943, PMID 1721057, PMID 16682971, PMID 16141072